AGORA2 Escherichia coli 7 1982: Glycine, serine, alanine, and threonine metabolism
Organism: Escherichia coli 7 1982
21 reactions and 34 genes.

1. aspartate kinase, irreversible (ASPKi)
   L-aspartate + ATP → 4-Phospho-L-aspartate + ADP  (cytosol)
   Genes: 1051348.3.371.peg or 1051348.3.4925.peg or 1051348.3.5005.peg

2. aspartate-semialdehyde dehydrogenase (ASAD), EC 1.2.1.11
   L-Aspartate 4-semialdehyde + NADP+ + phosphate ⇌ 4-Phospho-L-aspartate + H+ + NADPH  (cytosol)
   Genes: 1051348.3.4340_2.peg
   MetaNetX MNXR832

3. choline dehydrogenase (CHOLD), EC 1.1.1.-, 1.1.1.1
   Choline + NAD+ → betaine aldehyde + H+ + NADH  (cytosol)
   Genes: BC83_RS20730 or (BC83_RS20635 or BC83_RS13790 or BC83_RS22925 or BC83_RS15045 or BC83_RS23935 or BC83_RS23910)
   Rhea 33054; KEGG R08557; MetaNetX MNXR96697

4. betaine-aldehyde dehydrogenase (BETALDHx), EC 1.2.1.8
   betaine aldehyde + H2O + NAD+ → glycine betaine + 2 H+ + NADH  (cytosol)
   Genes: BC83_RS20725
   Rhea 15308; KEGG R02565; MetaNetX MNXR96237

5. betaine-aldehyde dehydrogenase (BETALDHy), EC 1.2.1.8
   betaine aldehyde + H2O + NADP+ → glycine betaine + 2 H+ + NADPH  (cytosol)
   Genes: BC83_RS20725
   Rhea 30070; KEGG R02566; MetaNetX MNXR96238

6. homoserine dehydrogenase (NADH) (HSDx), EC 1.1.1.3
   L-homoserine + NAD+ ⇌ L-Aspartate 4-semialdehyde + H+ + NADH  (cytosol)
   Genes: 1051348.3.371_1.peg or 1051348.3.4925_1.peg
   MetaNetX MNXR3044

7. homoserine dehydrogenase (NADPH) (HSDy), EC 1.1.1.3
   L-homoserine + NADP+ ⇌ L-Aspartate 4-semialdehyde + H+ + NADPH  (cytosol)
   Genes: 1051348.3.371.peg or 1051348.3.4925.peg
   MetaNetX MNXR3045

8. homoserine kinase (HSK), EC 2.7.1.39
   ATP + L-homoserine → ADP + H+ + O-phosphonato-L-homoserine(2-)  (cytosol)
   Genes: 1051348.3.372_6.peg
   Rhea 13988; KEGG R01771; MetaNetX MNXR100737

9. Threonine Synthase (THRS), EC 4.2.3.1
   H2O + O-phosphonato-L-homoserine(2-) → phosphate + L-threonine  (cytosol)
   Genes: 1051348.3.373.peg
   KEGG R01466; MetaNetX MNXR104846

10. Threonine aldolase (THRAi)
   L-threonine → Acetaldehyde + Glycine  (cytosol)
   Genes: 1051348.3.1337.peg

11. glycine-cleavage complex (GCCa), EC 1.4.4.2
   Glycine + H+ + Lipoylprotein → S-Aminomethyldihydrolipoylprotein + CO2  (cytosol)
   Genes: BC83_RS06585
   MetaNetX MNXR55549

12. glycine cleavage complex (GCCb), EC 2.1.2.10
   S-Aminomethyldihydrolipoylprotein + 5,6,7,8-Tetrahydrofolate → Dihydrolipolprotein + 5,10-Methylenetetrahydrofolate + Ammonium  (cytosol)
   Genes: (BC83_RS06580 and BC83_RS06575) or (WP_001028618.1 or BC83_RS08310)
   MetaNetX MNXR82977

13. glycine-cleavage complex (GCCc), EC 1.8.1.4
   Dihydrolipolprotein + NAD+ → H+ + Lipoylprotein + NADH  (cytosol)
   Genes: BC83_RS21775 or (BC83_RS06580 and BC83_RS06585) or (unknown gene and BC83_RS06580 and unknown gene)
   MetaNetX MNXR2572

14. Glycine Hydroxymethyltransferase, Reversible (GHMT2r), EC 2.1.2.1
   L-serine + 5,6,7,8-Tetrahydrofolate ⇌ Glycine + H2O + 5,10-Methylenetetrahydrofolate  (cytosol)
   Genes: 1051348.3.139.peg
   Rhea 15484; KEGG R00945; MetaNetX MNXR100142

15. glycine C-acetyltransferase (GLYAT), EC 2.3.1.29
   Acetyl-CoA + Glycine ⇌ L-2-amino-3-oxobutanoic acid + CoA  (cytosol)
   Genes: 1051348.3.4495_4.peg
   MetaNetX MNXR69171

16. L-threonine dehydrogenase (THRD), EC 1.1.1.103
   NAD+ + L-threonine → L-2-amino-3-oxobutanoic acid + H+ + NADH  (cytosol)
   Genes: 1051348.3.4494.peg
   MetaNetX MNXR69968

17. L-Threonine Deaminase (THRD_L), EC 4.3.1.19
   L-threonine → 2-Oxobutanoate + Ammonium  (cytosol)
   Genes: 1051348.3.4083_2.peg or 1051348.3.4697_3.peg
   KEGG R00996; MetaNetX MNXR104714

18. O-carbamoyl-L-serine ammonia-lyase (decarboxylating; pyruvate-forming) (OCSERAL)
   H2O + H+ + O-Carbamoyl-L-serine ⇌ CO2 + 2 Ammonium + Pyruvate  (cytosol)
   Genes: WP_000626399.1

19. Phosphoserine Transaminase (PSERT), EC 2.6.1.52
   3-phosphonatooxypyruvate(3-) + L-glutamate → 2-Oxoglutarate + O-Phospho-L-serine  (cytosol)
   Genes: 1051348.3.1374_2.peg
   Rhea 14332; KEGG R04173; MetaNetX MNXR103225

20. Phosphoserine Phosphatase (L-Serine) (PSP_L), EC 3.1.3.3
   H2O + O-Phospho-L-serine → phosphate + L-serine  (cytosol)
   Genes: 1051348.3.129_6.peg or 1051348.3.354_4.peg
   Rhea 21211; KEGG R00582; MetaNetX MNXR103260

21. d_Serine deaminase (SERD_D), EC 4.3.1.18
   D-serine → Ammonium + Pyruvate  (cytosol)
   Genes: BC83_RS08915 or WP_000426437.1
   MetaNetX MNXR84189